Reactions with no subsystem in Komagataella phaffii GS115 (part 113 of 115)
Subsystem of modelPP_Hemoglobin (edkerk/pcSecYeastSpecies), a genome-scale metabolic model of Komagataella phaffii GS115. It holds 18080 reactions and 849 genes.

17962. r_PAS_chr2-2_0379_peptide_translation
   2438 H2O + 1219 ATP + 1219 GTP + 15 L-Tyrosyl-tRNA(Tyr) + 53 L-Alanyl-tRNA(Ala) + 35 L-Arginyl-tRNA(Arg) + 31 L-Asparaginyl-tRNA(Asn) + 5 L-Cysteinyl-tRNA(Cys) + 20 L-Glutaminyl-tRNA(Gln) + 28 Glycyl-tRNA(Gly) + 9 L-Histidyl-tRNA(His) + 33 L-Isoleucyl-tRNA(Ile) + 48 L-Leucyl-tRNA(Leu) + 53 L-Lysine-tRNA (Lys) + 10 L-Methionyl-tRNA (Met) + 26 L-Phenylalanyl-tRNA(Phe) + 30 L-Prolyl-tRNA(Pro) + 42 L-Seryl-tRNA(Ser) + 29 L-Threonyl-tRNA(Thr) + L-Tryptophanyl-tRNA(Trp) + 37 L-Valyl-tRNA(Val) + 46 L-Aspartyl-tRNA(Asp) + 58 L-Glutamyl-tRNA(Glu) => 2438 H+ + 2438 Phosphate + 1219 ADP + 1219 GDP + 15 tRNA(Tyr) + 53 tRNA(Ala) + 35 tRNA(Arg) + 31 tRNA(Asn) + 5 tRNA(Cys) + 20 tRNA(Gln) + 28 tRNA(Gly) + 9 tRNA(His) + 33 tRNA(Ile) + 48 tRNA(Leu) + 53 tRNA(Lys) + 10 tRNA(Met) + 26 tRNA(Phe) + 30 tRNA(Pro) + 42 tRNA(Ser) + 29 tRNA(Thr) + tRNA(Trp) + 37 tRNA(Val) + 46 tRNA(Asp) + 58 tRNA (Glu) + PAS_chr2-2_0379_peptide  (cytoplasm)

17963. r_PAS_chr2-2_0412_peptide_translation
   802 H2O + 401 ATP + 401 GTP + 4 L-Tyrosyl-tRNA(Tyr) + 16 L-Alanyl-tRNA(Ala) + 22 L-Arginyl-tRNA(Arg) + 10 L-Asparaginyl-tRNA(Asn) + 4 L-Cysteinyl-tRNA(Cys) + 10 L-Glutaminyl-tRNA(Gln) + 5 Glycyl-tRNA(Gly) + 3 L-Histidyl-tRNA(His) + 7 L-Isoleucyl-tRNA(Ile) + 15 L-Leucyl-tRNA(Leu) + 26 L-Lysine-tRNA (Lys) + 7 L-Methionyl-tRNA (Met) + 9 L-Phenylalanyl-tRNA(Phe) + 4 L-Prolyl-tRNA(Pro) + 11 L-Seryl-tRNA(Ser) + 9 L-Threonyl-tRNA(Thr) + L-Tryptophanyl-tRNA(Trp) + 10 L-Valyl-tRNA(Val) + 7 L-Aspartyl-tRNA(Asp) + 20 L-Glutamyl-tRNA(Glu) => 802 H+ + 802 Phosphate + 401 ADP + 401 GDP + 4 tRNA(Tyr) + 16 tRNA(Ala) + 22 tRNA(Arg) + 10 tRNA(Asn) + 4 tRNA(Cys) + 10 tRNA(Gln) + 5 tRNA(Gly) + 3 tRNA(His) + 7 tRNA(Ile) + 15 tRNA(Leu) + 26 tRNA(Lys) + 7 tRNA(Met) + 9 tRNA(Phe) + 4 tRNA(Pro) + 11 tRNA(Ser) + 9 tRNA(Thr) + tRNA(Trp) + 10 tRNA(Val) + 7 tRNA(Asp) + 20 tRNA (Glu) + PAS_chr2-2_0412_peptide  (cytoplasm)

17964. r_PAS_chr2-2_0476_peptide_translation
   1650 H2O + 825 ATP + 825 GTP + 10 L-Tyrosyl-tRNA(Tyr) + 18 L-Alanyl-tRNA(Ala) + 7 L-Arginyl-tRNA(Arg) + 11 L-Asparaginyl-tRNA(Asn) + L-Cysteinyl-tRNA(Cys) + 7 L-Glutaminyl-tRNA(Gln) + 29 Glycyl-tRNA(Gly) + 2 L-Histidyl-tRNA(His) + 25 L-Isoleucyl-tRNA(Ile) + 27 L-Leucyl-tRNA(Leu) + 52 L-Lysine-tRNA (Lys) + 4 L-Methionyl-tRNA (Met) + 11 L-Phenylalanyl-tRNA(Phe) + 25 L-Prolyl-tRNA(Pro) + 29 L-Seryl-tRNA(Ser) + 20 L-Threonyl-tRNA(Thr) + L-Tryptophanyl-tRNA(Trp) + 25 L-Valyl-tRNA(Val) + 48 L-Aspartyl-tRNA(Asp) + 60 L-Glutamyl-tRNA(Glu) => 1650 H+ + 1650 Phosphate + 825 ADP + 825 GDP + 10 tRNA(Tyr) + 18 tRNA(Ala) + 7 tRNA(Arg) + 11 tRNA(Asn) + tRNA(Cys) + 7 tRNA(Gln) + 29 tRNA(Gly) + 2 tRNA(His) + 25 tRNA(Ile) + 27 tRNA(Leu) + 52 tRNA(Lys) + 4 tRNA(Met) + 11 tRNA(Phe) + 25 tRNA(Pro) + 29 tRNA(Ser) + 20 tRNA(Thr) + tRNA(Trp) + 25 tRNA(Val) + 48 tRNA(Asp) + 60 tRNA (Glu) + PAS_chr2-2_0476_peptide  (cytoplasm)

17965. r_PAS_chr3_0038_peptide_translation
   1206 H2O + 603 ATP + 603 GTP + 5 L-Tyrosyl-tRNA(Tyr) + 12 L-Alanyl-tRNA(Ala) + 20 L-Arginyl-tRNA(Arg) + 14 L-Asparaginyl-tRNA(Asn) + L-Cysteinyl-tRNA(Cys) + 19 L-Glutaminyl-tRNA(Gln) + 11 Glycyl-tRNA(Gly) + 5 L-Histidyl-tRNA(His) + 20 L-Isoleucyl-tRNA(Ile) + 31 L-Leucyl-tRNA(Leu) + 28 L-Lysine-tRNA (Lys) + 6 L-Methionyl-tRNA (Met) + 10 L-Phenylalanyl-tRNA(Phe) + 14 L-Prolyl-tRNA(Pro) + 20 L-Seryl-tRNA(Ser) + 10 L-Threonyl-tRNA(Thr) + L-Tryptophanyl-tRNA(Trp) + 26 L-Valyl-tRNA(Val) + 12 L-Aspartyl-tRNA(Asp) + 36 L-Glutamyl-tRNA(Glu) => 1206 H+ + 1206 Phosphate + 603 ADP + 603 GDP + 5 tRNA(Tyr) + 12 tRNA(Ala) + 20 tRNA(Arg) + 14 tRNA(Asn) + tRNA(Cys) + 19 tRNA(Gln) + 11 tRNA(Gly) + 5 tRNA(His) + 20 tRNA(Ile) + 31 tRNA(Leu) + 28 tRNA(Lys) + 6 tRNA(Met) + 10 tRNA(Phe) + 14 tRNA(Pro) + 20 tRNA(Ser) + 10 tRNA(Thr) + tRNA(Trp) + 26 tRNA(Val) + 12 tRNA(Asp) + 36 tRNA (Glu) + PAS_chr3_0038_peptide  (cytoplasm)

17966. r_PAS_chr3_0054_peptide_translation
   730 H2O + 365 ATP + 365 GTP + 11 L-Tyrosyl-tRNA(Tyr) + 9 L-Alanyl-tRNA(Ala) + 18 L-Arginyl-tRNA(Arg) + 4 L-Asparaginyl-tRNA(Asn) + 7 L-Glutaminyl-tRNA(Gln) + 6 Glycyl-tRNA(Gly) + 5 L-Histidyl-tRNA(His) + 10 L-Isoleucyl-tRNA(Ile) + 12 L-Leucyl-tRNA(Leu) + 16 L-Lysine-tRNA (Lys) + 5 L-Methionyl-tRNA (Met) + 8 L-Phenylalanyl-tRNA(Phe) + 10 L-Prolyl-tRNA(Pro) + 11 L-Seryl-tRNA(Ser) + 13 L-Threonyl-tRNA(Thr) + 2 L-Tryptophanyl-tRNA(Trp) + 15 L-Valyl-tRNA(Val) + 7 L-Aspartyl-tRNA(Asp) + 13 L-Glutamyl-tRNA(Glu) => 730 H+ + 730 Phosphate + 365 ADP + 365 GDP + 11 tRNA(Tyr) + 9 tRNA(Ala) + 18 tRNA(Arg) + 4 tRNA(Asn) + 7 tRNA(Gln) + 6 tRNA(Gly) + 5 tRNA(His) + 10 tRNA(Ile) + 12 tRNA(Leu) + 16 tRNA(Lys) + 5 tRNA(Met) + 8 tRNA(Phe) + 10 tRNA(Pro) + 11 tRNA(Ser) + 13 tRNA(Thr) + 2 tRNA(Trp) + 15 tRNA(Val) + 7 tRNA(Asp) + 13 tRNA (Glu) + PAS_chr3_0054_peptide  (cytoplasm)

17967. r_PAS_chr3_0065_peptide_translation
   6782 H2O + 3391 ATP + 3391 GTP + 35 L-Tyrosyl-tRNA(Tyr) + 83 L-Alanyl-tRNA(Ala) + 71 L-Arginyl-tRNA(Arg) + 67 L-Asparaginyl-tRNA(Asn) + 9 L-Cysteinyl-tRNA(Cys) + 63 L-Glutaminyl-tRNA(Gln) + 93 Glycyl-tRNA(Gly) + 25 L-Histidyl-tRNA(His) + 112 L-Isoleucyl-tRNA(Ile) + 152 L-Leucyl-tRNA(Leu) + 152 L-Lysine-tRNA (Lys) + 27 L-Methionyl-tRNA (Met) + 83 L-Phenylalanyl-tRNA(Phe) + 56 L-Prolyl-tRNA(Pro) + 149 L-Seryl-tRNA(Ser) + 112 L-Threonyl-tRNA(Thr) + 14 L-Tryptophanyl-tRNA(Trp) + 140 L-Valyl-tRNA(Val) + 123 L-Aspartyl-tRNA(Asp) + 129 L-Glutamyl-tRNA(Glu) => 6782 H+ + 6782 Phosphate + 3391 ADP + 3391 GDP + 35 tRNA(Tyr) + 83 tRNA(Ala) + 71 tRNA(Arg) + 67 tRNA(Asn) + 9 tRNA(Cys) + 63 tRNA(Gln) + 93 tRNA(Gly) + 25 tRNA(His) + 112 tRNA(Ile) + 152 tRNA(Leu) + 152 tRNA(Lys) + 27 tRNA(Met) + 83 tRNA(Phe) + 56 tRNA(Pro) + 149 tRNA(Ser) + 112 tRNA(Thr) + 14 tRNA(Trp) + 140 tRNA(Val) + 123 tRNA(Asp) + 129 tRNA (Glu) + PAS_chr3_0065_peptide  (cytoplasm)

17968. r_PAS_chr3_0091_peptide_translation
   822 H2O + 411 ATP + 411 GTP + 5 L-Tyrosyl-tRNA(Tyr) + 28 L-Alanyl-tRNA(Ala) + 29 L-Arginyl-tRNA(Arg) + 9 L-Asparaginyl-tRNA(Asn) + 9 L-Glutaminyl-tRNA(Gln) + 10 Glycyl-tRNA(Gly) + 7 L-Histidyl-tRNA(His) + 10 L-Isoleucyl-tRNA(Ile) + 15 L-Leucyl-tRNA(Leu) + 24 L-Lysine-tRNA (Lys) + 4 L-Methionyl-tRNA (Met) + 3 L-Phenylalanyl-tRNA(Phe) + 4 L-Prolyl-tRNA(Pro) + 10 L-Seryl-tRNA(Ser) + 9 L-Threonyl-tRNA(Thr) + 2 L-Tryptophanyl-tRNA(Trp) + 7 L-Valyl-tRNA(Val) + 5 L-Aspartyl-tRNA(Asp) + 15 L-Glutamyl-tRNA(Glu) => 822 H+ + 822 Phosphate + 411 ADP + 411 GDP + 5 tRNA(Tyr) + 28 tRNA(Ala) + 29 tRNA(Arg) + 9 tRNA(Asn) + 9 tRNA(Gln) + 10 tRNA(Gly) + 7 tRNA(His) + 10 tRNA(Ile) + 15 tRNA(Leu) + 24 tRNA(Lys) + 4 tRNA(Met) + 3 tRNA(Phe) + 4 tRNA(Pro) + 10 tRNA(Ser) + 9 tRNA(Thr) + 2 tRNA(Trp) + 7 tRNA(Val) + 5 tRNA(Asp) + 15 tRNA (Glu) + PAS_chr3_0091_peptide  (cytoplasm)

17969. r_PAS_chr3_0094_peptide_translation
   4002 H2O + 2001 ATP + 2001 GTP + 25 L-Tyrosyl-tRNA(Tyr) + 48 L-Alanyl-tRNA(Ala) + 32 L-Arginyl-tRNA(Arg) + 52 L-Asparaginyl-tRNA(Asn) + 3 L-Cysteinyl-tRNA(Cys) + 38 L-Glutaminyl-tRNA(Gln) + 36 Glycyl-tRNA(Gly) + 23 L-Histidyl-tRNA(His) + 53 L-Isoleucyl-tRNA(Ile) + 104 L-Leucyl-tRNA(Leu) + 108 L-Lysine-tRNA (Lys) + 20 L-Methionyl-tRNA (Met) + 34 L-Phenylalanyl-tRNA(Phe) + 40 L-Prolyl-tRNA(Pro) + 108 L-Seryl-tRNA(Ser) + 57 L-Threonyl-tRNA(Thr) + 5 L-Tryptophanyl-tRNA(Trp) + 57 L-Valyl-tRNA(Val) + 85 L-Aspartyl-tRNA(Asp) + 72 L-Glutamyl-tRNA(Glu) => 4002 H+ + 4002 Phosphate + 2001 ADP + 2001 GDP + 25 tRNA(Tyr) + 48 tRNA(Ala) + 32 tRNA(Arg) + 52 tRNA(Asn) + 3 tRNA(Cys) + 38 tRNA(Gln) + 36 tRNA(Gly) + 23 tRNA(His) + 53 tRNA(Ile) + 104 tRNA(Leu) + 108 tRNA(Lys) + 20 tRNA(Met) + 34 tRNA(Phe) + 40 tRNA(Pro) + 108 tRNA(Ser) + 57 tRNA(Thr) + 5 tRNA(Trp) + 57 tRNA(Val) + 85 tRNA(Asp) + 72 tRNA (Glu) + PAS_chr3_0094_peptide  (cytoplasm)

17970. r_PAS_chr3_0110_peptide_translation
   2622 H2O + 1311 ATP + 1311 GTP + 19 L-Tyrosyl-tRNA(Tyr) + 35 L-Alanyl-tRNA(Ala) + 39 L-Arginyl-tRNA(Arg) + 30 L-Asparaginyl-tRNA(Asn) + 3 L-Cysteinyl-tRNA(Cys) + 23 L-Glutaminyl-tRNA(Gln) + 19 Glycyl-tRNA(Gly) + 7 L-Histidyl-tRNA(His) + 31 L-Isoleucyl-tRNA(Ile) + 33 L-Leucyl-tRNA(Leu) + 89 L-Lysine-tRNA (Lys) + 14 L-Methionyl-tRNA (Met) + 24 L-Phenylalanyl-tRNA(Phe) + 18 L-Prolyl-tRNA(Pro) + 64 L-Seryl-tRNA(Ser) + 27 L-Threonyl-tRNA(Thr) + 2 L-Tryptophanyl-tRNA(Trp) + 26 L-Valyl-tRNA(Val) + 73 L-Aspartyl-tRNA(Asp) + 79 L-Glutamyl-tRNA(Glu) => 2622 H+ + 2622 Phosphate + 1311 ADP + 1311 GDP + 19 tRNA(Tyr) + 35 tRNA(Ala) + 39 tRNA(Arg) + 30 tRNA(Asn) + 3 tRNA(Cys) + 23 tRNA(Gln) + 19 tRNA(Gly) + 7 tRNA(His) + 31 tRNA(Ile) + 33 tRNA(Leu) + 89 tRNA(Lys) + 14 tRNA(Met) + 24 tRNA(Phe) + 18 tRNA(Pro) + 64 tRNA(Ser) + 27 tRNA(Thr) + 2 tRNA(Trp) + 26 tRNA(Val) + 73 tRNA(Asp) + 79 tRNA (Glu) + PAS_chr3_0110_peptide  (cytoplasm)

17971. r_PAS_chr3_0117_peptide_translation
   5126 H2O + 2563 ATP + 2563 GTP + 52 L-Tyrosyl-tRNA(Tyr) + 58 L-Alanyl-tRNA(Ala) + 60 L-Arginyl-tRNA(Arg) + 65 L-Asparaginyl-tRNA(Asn) + 15 L-Cysteinyl-tRNA(Cys) + 58 L-Glutaminyl-tRNA(Gln) + 36 Glycyl-tRNA(Gly) + 22 L-Histidyl-tRNA(His) + 90 L-Isoleucyl-tRNA(Ile) + 140 L-Leucyl-tRNA(Leu) + 77 L-Lysine-tRNA (Lys) + 8 L-Methionyl-tRNA (Met) + 73 L-Phenylalanyl-tRNA(Phe) + 65 L-Prolyl-tRNA(Pro) + 115 L-Seryl-tRNA(Ser) + 75 L-Threonyl-tRNA(Thr) + 7 L-Tryptophanyl-tRNA(Trp) + 69 L-Valyl-tRNA(Val) + 93 L-Aspartyl-tRNA(Asp) + 103 L-Glutamyl-tRNA(Glu) => 5126 H+ + 5126 Phosphate + 2563 ADP + 2563 GDP + 52 tRNA(Tyr) + 58 tRNA(Ala) + 60 tRNA(Arg) + 65 tRNA(Asn) + 15 tRNA(Cys) + 58 tRNA(Gln) + 36 tRNA(Gly) + 22 tRNA(His) + 90 tRNA(Ile) + 140 tRNA(Leu) + 77 tRNA(Lys) + 8 tRNA(Met) + 73 tRNA(Phe) + 65 tRNA(Pro) + 115 tRNA(Ser) + 75 tRNA(Thr) + 7 tRNA(Trp) + 69 tRNA(Val) + 93 tRNA(Asp) + 103 tRNA (Glu) + PAS_chr3_0117_peptide  (cytoplasm)

17972. r_PAS_chr3_0131_peptide_translation
   762 H2O + 381 ATP + 381 GTP + 6 L-Tyrosyl-tRNA(Tyr) + 11 L-Alanyl-tRNA(Ala) + 15 L-Arginyl-tRNA(Arg) + 5 L-Asparaginyl-tRNA(Asn) + 5 L-Cysteinyl-tRNA(Cys) + 9 L-Glutaminyl-tRNA(Gln) + 7 Glycyl-tRNA(Gly) + 4 L-Histidyl-tRNA(His) + 14 L-Isoleucyl-tRNA(Ile) + 15 L-Leucyl-tRNA(Leu) + 22 L-Lysine-tRNA (Lys) + 5 L-Methionyl-tRNA (Met) + 7 L-Phenylalanyl-tRNA(Phe) + 12 L-Prolyl-tRNA(Pro) + 9 L-Seryl-tRNA(Ser) + 8 L-Threonyl-tRNA(Thr) + 17 L-Valyl-tRNA(Val) + 13 L-Aspartyl-tRNA(Asp) + 6 L-Glutamyl-tRNA(Glu) => 762 H+ + 762 Phosphate + 381 ADP + 381 GDP + 6 tRNA(Tyr) + 11 tRNA(Ala) + 15 tRNA(Arg) + 5 tRNA(Asn) + 5 tRNA(Cys) + 9 tRNA(Gln) + 7 tRNA(Gly) + 4 tRNA(His) + 14 tRNA(Ile) + 15 tRNA(Leu) + 22 tRNA(Lys) + 5 tRNA(Met) + 7 tRNA(Phe) + 12 tRNA(Pro) + 9 tRNA(Ser) + 8 tRNA(Thr) + 17 tRNA(Val) + 13 tRNA(Asp) + 6 tRNA (Glu) + PAS_chr3_0131_peptide  (cytoplasm)

17973. r_PAS_chr3_0160_peptide_translation
   1178 H2O + 589 ATP + 589 GTP + 8 L-Tyrosyl-tRNA(Tyr) + 19 L-Alanyl-tRNA(Ala) + 16 L-Arginyl-tRNA(Arg) + 17 L-Asparaginyl-tRNA(Asn) + 2 L-Cysteinyl-tRNA(Cys) + 11 L-Glutaminyl-tRNA(Gln) + 12 Glycyl-tRNA(Gly) + 10 L-Histidyl-tRNA(His) + 16 L-Isoleucyl-tRNA(Ile) + 33 L-Leucyl-tRNA(Leu) + 28 L-Lysine-tRNA (Lys) + 7 L-Methionyl-tRNA (Met) + 14 L-Phenylalanyl-tRNA(Phe) + 13 L-Prolyl-tRNA(Pro) + 16 L-Seryl-tRNA(Ser) + 11 L-Threonyl-tRNA(Thr) + 2 L-Tryptophanyl-tRNA(Trp) + 20 L-Valyl-tRNA(Val) + 16 L-Aspartyl-tRNA(Asp) + 23 L-Glutamyl-tRNA(Glu) => 1178 H+ + 1178 Phosphate + 589 ADP + 589 GDP + 8 tRNA(Tyr) + 19 tRNA(Ala) + 16 tRNA(Arg) + 17 tRNA(Asn) + 2 tRNA(Cys) + 11 tRNA(Gln) + 12 tRNA(Gly) + 10 tRNA(His) + 16 tRNA(Ile) + 33 tRNA(Leu) + 28 tRNA(Lys) + 7 tRNA(Met) + 14 tRNA(Phe) + 13 tRNA(Pro) + 16 tRNA(Ser) + 11 tRNA(Thr) + 2 tRNA(Trp) + 20 tRNA(Val) + 16 tRNA(Asp) + 23 tRNA (Glu) + PAS_chr3_0160_peptide  (cytoplasm)

17974. r_PAS_chr3_0194_peptide_translation
   430 H2O + 215 ATP + 215 GTP + 3 L-Tyrosyl-tRNA(Tyr) + 8 L-Alanyl-tRNA(Ala) + 7 L-Arginyl-tRNA(Arg) + L-Asparaginyl-tRNA(Asn) + 5 L-Cysteinyl-tRNA(Cys) + 11 L-Glutaminyl-tRNA(Gln) + 9 Glycyl-tRNA(Gly) + 4 L-Histidyl-tRNA(His) + L-Isoleucyl-tRNA(Ile) + 7 L-Leucyl-tRNA(Leu) + 22 L-Lysine-tRNA (Lys) + 2 L-Methionyl-tRNA (Met) + 5 L-Phenylalanyl-tRNA(Phe) + L-Prolyl-tRNA(Pro) + 2 L-Seryl-tRNA(Ser) + 8 L-Threonyl-tRNA(Thr) + 7 L-Valyl-tRNA(Val) + 2 L-Aspartyl-tRNA(Asp) + 2 L-Glutamyl-tRNA(Glu) => 430 H+ + 430 Phosphate + 215 ADP + 215 GDP + 3 tRNA(Tyr) + 8 tRNA(Ala) + 7 tRNA(Arg) + tRNA(Asn) + 5 tRNA(Cys) + 11 tRNA(Gln) + 9 tRNA(Gly) + 4 tRNA(His) + tRNA(Ile) + 7 tRNA(Leu) + 22 tRNA(Lys) + 2 tRNA(Met) + 5 tRNA(Phe) + tRNA(Pro) + 2 tRNA(Ser) + 8 tRNA(Thr) + 7 tRNA(Val) + 2 tRNA(Asp) + 2 tRNA (Glu) + PAS_chr3_0194_peptide  (cytoplasm)

17975. r_PAS_chr3_0202_peptide_translation
   1954 H2O + 977 ATP + 977 GTP + 16 L-Tyrosyl-tRNA(Tyr) + 30 L-Alanyl-tRNA(Ala) + 19 L-Arginyl-tRNA(Arg) + 28 L-Asparaginyl-tRNA(Asn) + 5 L-Cysteinyl-tRNA(Cys) + 24 L-Glutaminyl-tRNA(Gln) + 30 Glycyl-tRNA(Gly) + 10 L-Histidyl-tRNA(His) + 26 L-Isoleucyl-tRNA(Ile) + 49 L-Leucyl-tRNA(Leu) + 44 L-Lysine-tRNA (Lys) + 15 L-Methionyl-tRNA (Met) + 23 L-Phenylalanyl-tRNA(Phe) + 27 L-Prolyl-tRNA(Pro) + 31 L-Seryl-tRNA(Ser) + 24 L-Threonyl-tRNA(Thr) + 8 L-Tryptophanyl-tRNA(Trp) + 23 L-Valyl-tRNA(Val) + 26 L-Aspartyl-tRNA(Asp) + 30 L-Glutamyl-tRNA(Glu) => 1954 H+ + 1954 Phosphate + 977 ADP + 977 GDP + 16 tRNA(Tyr) + 30 tRNA(Ala) + 19 tRNA(Arg) + 28 tRNA(Asn) + 5 tRNA(Cys) + 24 tRNA(Gln) + 30 tRNA(Gly) + 10 tRNA(His) + 26 tRNA(Ile) + 49 tRNA(Leu) + 44 tRNA(Lys) + 15 tRNA(Met) + 23 tRNA(Phe) + 27 tRNA(Pro) + 31 tRNA(Ser) + 24 tRNA(Thr) + 8 tRNA(Trp) + 23 tRNA(Val) + 26 tRNA(Asp) + 30 tRNA (Glu) + PAS_chr3_0202_peptide  (cytoplasm)

17976. r_PAS_chr3_0207_peptide_translation
   2118 H2O + 1059 ATP + 1059 GTP + 14 L-Tyrosyl-tRNA(Tyr) + 30 L-Alanyl-tRNA(Ala) + 34 L-Arginyl-tRNA(Arg) + 33 L-Asparaginyl-tRNA(Asn) + 9 L-Cysteinyl-tRNA(Cys) + 21 L-Glutaminyl-tRNA(Gln) + 33 Glycyl-tRNA(Gly) + 7 L-Histidyl-tRNA(His) + 23 L-Isoleucyl-tRNA(Ile) + 42 L-Leucyl-tRNA(Leu) + 45 L-Lysine-tRNA (Lys) + 8 L-Methionyl-tRNA (Met) + 21 L-Phenylalanyl-tRNA(Phe) + 16 L-Prolyl-tRNA(Pro) + 50 L-Seryl-tRNA(Ser) + 28 L-Threonyl-tRNA(Thr) + 9 L-Tryptophanyl-tRNA(Trp) + 32 L-Valyl-tRNA(Val) + 34 L-Aspartyl-tRNA(Asp) + 40 L-Glutamyl-tRNA(Glu) => 2118 H+ + 2118 Phosphate + 1059 ADP + 1059 GDP + 14 tRNA(Tyr) + 30 tRNA(Ala) + 34 tRNA(Arg) + 33 tRNA(Asn) + 9 tRNA(Cys) + 21 tRNA(Gln) + 33 tRNA(Gly) + 7 tRNA(His) + 23 tRNA(Ile) + 42 tRNA(Leu) + 45 tRNA(Lys) + 8 tRNA(Met) + 21 tRNA(Phe) + 16 tRNA(Pro) + 50 tRNA(Ser) + 28 tRNA(Thr) + 9 tRNA(Trp) + 32 tRNA(Val) + 34 tRNA(Asp) + 40 tRNA (Glu) + PAS_chr3_0207_peptide  (cytoplasm)

17977. r_PAS_chr3_0212_peptide_translation
   2618 H2O + 1309 ATP + 1309 GTP + 11 L-Tyrosyl-tRNA(Tyr) + 49 L-Alanyl-tRNA(Ala) + 50 L-Arginyl-tRNA(Arg) + 26 L-Asparaginyl-tRNA(Asn) + 2 L-Cysteinyl-tRNA(Cys) + 21 L-Glutaminyl-tRNA(Gln) + 37 Glycyl-tRNA(Gly) + 12 L-Histidyl-tRNA(His) + 28 L-Isoleucyl-tRNA(Ile) + 54 L-Leucyl-tRNA(Leu) + 78 L-Lysine-tRNA (Lys) + 10 L-Methionyl-tRNA (Met) + 27 L-Phenylalanyl-tRNA(Phe) + 21 L-Prolyl-tRNA(Pro) + 40 L-Seryl-tRNA(Ser) + 23 L-Threonyl-tRNA(Thr) + 2 L-Tryptophanyl-tRNA(Trp) + 40 L-Valyl-tRNA(Val) + 48 L-Aspartyl-tRNA(Asp) + 75 L-Glutamyl-tRNA(Glu) => 2618 H+ + 2618 Phosphate + 1309 ADP + 1309 GDP + 11 tRNA(Tyr) + 49 tRNA(Ala) + 50 tRNA(Arg) + 26 tRNA(Asn) + 2 tRNA(Cys) + 21 tRNA(Gln) + 37 tRNA(Gly) + 12 tRNA(His) + 28 tRNA(Ile) + 54 tRNA(Leu) + 78 tRNA(Lys) + 10 tRNA(Met) + 27 tRNA(Phe) + 21 tRNA(Pro) + 40 tRNA(Ser) + 23 tRNA(Thr) + 2 tRNA(Trp) + 40 tRNA(Val) + 48 tRNA(Asp) + 75 tRNA (Glu) + PAS_chr3_0212_peptide  (cytoplasm)

17978. r_PAS_chr3_0223_peptide_translation
   1886 H2O + 943 ATP + 943 GTP + 22 L-Tyrosyl-tRNA(Tyr) + 32 L-Alanyl-tRNA(Ala) + 30 L-Arginyl-tRNA(Arg) + 24 L-Asparaginyl-tRNA(Asn) + 2 L-Cysteinyl-tRNA(Cys) + 14 L-Glutaminyl-tRNA(Gln) + 13 Glycyl-tRNA(Gly) + 12 L-Histidyl-tRNA(His) + 36 L-Isoleucyl-tRNA(Ile) + 63 L-Leucyl-tRNA(Leu) + 29 L-Lysine-tRNA (Lys) + 7 L-Methionyl-tRNA (Met) + 16 L-Phenylalanyl-tRNA(Phe) + 15 L-Prolyl-tRNA(Pro) + 37 L-Seryl-tRNA(Ser) + 27 L-Threonyl-tRNA(Thr) + L-Tryptophanyl-tRNA(Trp) + 27 L-Valyl-tRNA(Val) + 30 L-Aspartyl-tRNA(Asp) + 34 L-Glutamyl-tRNA(Glu) => 1886 H+ + 1886 Phosphate + 943 ADP + 943 GDP + 22 tRNA(Tyr) + 32 tRNA(Ala) + 30 tRNA(Arg) + 24 tRNA(Asn) + 2 tRNA(Cys) + 14 tRNA(Gln) + 13 tRNA(Gly) + 12 tRNA(His) + 36 tRNA(Ile) + 63 tRNA(Leu) + 29 tRNA(Lys) + 7 tRNA(Met) + 16 tRNA(Phe) + 15 tRNA(Pro) + 37 tRNA(Ser) + 27 tRNA(Thr) + tRNA(Trp) + 27 tRNA(Val) + 30 tRNA(Asp) + 34 tRNA (Glu) + PAS_chr3_0223_peptide  (cytoplasm)

17979. r_PAS_chr3_0240_peptide_translation
   1842 H2O + 921 ATP + 921 GTP + 15 L-Tyrosyl-tRNA(Tyr) + 20 L-Alanyl-tRNA(Ala) + 35 L-Arginyl-tRNA(Arg) + 23 L-Asparaginyl-tRNA(Asn) + 4 L-Cysteinyl-tRNA(Cys) + 12 L-Glutaminyl-tRNA(Gln) + 24 Glycyl-tRNA(Gly) + 17 L-Histidyl-tRNA(His) + 25 L-Isoleucyl-tRNA(Ile) + 29 L-Leucyl-tRNA(Leu) + 39 L-Lysine-tRNA (Lys) + 12 L-Methionyl-tRNA (Met) + 14 L-Phenylalanyl-tRNA(Phe) + 14 L-Prolyl-tRNA(Pro) + 50 L-Seryl-tRNA(Ser) + 32 L-Threonyl-tRNA(Thr) + 7 L-Tryptophanyl-tRNA(Trp) + 35 L-Valyl-tRNA(Val) + 28 L-Aspartyl-tRNA(Asp) + 25 L-Glutamyl-tRNA(Glu) => 1842 H+ + 1842 Phosphate + 921 ADP + 921 GDP + 15 tRNA(Tyr) + 20 tRNA(Ala) + 35 tRNA(Arg) + 23 tRNA(Asn) + 4 tRNA(Cys) + 12 tRNA(Gln) + 24 tRNA(Gly) + 17 tRNA(His) + 25 tRNA(Ile) + 29 tRNA(Leu) + 39 tRNA(Lys) + 12 tRNA(Met) + 14 tRNA(Phe) + 14 tRNA(Pro) + 50 tRNA(Ser) + 32 tRNA(Thr) + 7 tRNA(Trp) + 35 tRNA(Val) + 28 tRNA(Asp) + 25 tRNA (Glu) + PAS_chr3_0240_peptide  (cytoplasm)

17980. r_PAS_chr3_0268_peptide_translation
   1478 H2O + 739 ATP + 739 GTP + 10 L-Tyrosyl-tRNA(Tyr) + 13 L-Alanyl-tRNA(Ala) + 18 L-Arginyl-tRNA(Arg) + 14 L-Asparaginyl-tRNA(Asn) + 6 L-Cysteinyl-tRNA(Cys) + 6 L-Glutaminyl-tRNA(Gln) + 32 Glycyl-tRNA(Gly) + 7 L-Histidyl-tRNA(His) + 35 L-Isoleucyl-tRNA(Ile) + 36 L-Leucyl-tRNA(Leu) + 28 L-Lysine-tRNA (Lys) + 6 L-Methionyl-tRNA (Met) + 17 L-Phenylalanyl-tRNA(Phe) + 16 L-Prolyl-tRNA(Pro) + 29 L-Seryl-tRNA(Ser) + 25 L-Threonyl-tRNA(Thr) + 3 L-Tryptophanyl-tRNA(Trp) + 28 L-Valyl-tRNA(Val) + 13 L-Aspartyl-tRNA(Asp) + 27 L-Glutamyl-tRNA(Glu) => 1478 H+ + 1478 Phosphate + 739 ADP + 739 GDP + 10 tRNA(Tyr) + 13 tRNA(Ala) + 18 tRNA(Arg) + 14 tRNA(Asn) + 6 tRNA(Cys) + 6 tRNA(Gln) + 32 tRNA(Gly) + 7 tRNA(His) + 35 tRNA(Ile) + 36 tRNA(Leu) + 28 tRNA(Lys) + 6 tRNA(Met) + 17 tRNA(Phe) + 16 tRNA(Pro) + 29 tRNA(Ser) + 25 tRNA(Thr) + 3 tRNA(Trp) + 28 tRNA(Val) + 13 tRNA(Asp) + 27 tRNA (Glu) + PAS_chr3_0268_peptide  (cytoplasm)

17981. r_PAS_chr3_0290_peptide_translation
   1138 H2O + 569 ATP + 569 GTP + 4 L-Tyrosyl-tRNA(Tyr) + 16 L-Alanyl-tRNA(Ala) + 20 L-Arginyl-tRNA(Arg) + 10 L-Asparaginyl-tRNA(Asn) + 9 L-Glutaminyl-tRNA(Gln) + 20 Glycyl-tRNA(Gly) + 5 L-Histidyl-tRNA(His) + 13 L-Isoleucyl-tRNA(Ile) + 35 L-Leucyl-tRNA(Leu) + 15 L-Lysine-tRNA (Lys) + 7 L-Methionyl-tRNA (Met) + 13 L-Phenylalanyl-tRNA(Phe) + 12 L-Prolyl-tRNA(Pro) + 36 L-Seryl-tRNA(Ser) + 24 L-Threonyl-tRNA(Thr) + 3 L-Tryptophanyl-tRNA(Trp) + 20 L-Valyl-tRNA(Val) + 10 L-Aspartyl-tRNA(Asp) + 12 L-Glutamyl-tRNA(Glu) => 1138 H+ + 1138 Phosphate + 569 ADP + 569 GDP + 4 tRNA(Tyr) + 16 tRNA(Ala) + 20 tRNA(Arg) + 10 tRNA(Asn) + 9 tRNA(Gln) + 20 tRNA(Gly) + 5 tRNA(His) + 13 tRNA(Ile) + 35 tRNA(Leu) + 15 tRNA(Lys) + 7 tRNA(Met) + 13 tRNA(Phe) + 12 tRNA(Pro) + 36 tRNA(Ser) + 24 tRNA(Thr) + 3 tRNA(Trp) + 20 tRNA(Val) + 10 tRNA(Asp) + 12 tRNA (Glu) + PAS_chr3_0290_peptide  (cytoplasm)

17982. r_PAS_chr3_0335_peptide_translation
   374 H2O + 187 ATP + 187 GTP + 4 L-Tyrosyl-tRNA(Tyr) + 13 L-Alanyl-tRNA(Ala) + 8 L-Arginyl-tRNA(Arg) + 5 L-Cysteinyl-tRNA(Cys) + 4 L-Glutaminyl-tRNA(Gln) + 8 Glycyl-tRNA(Gly) + L-Histidyl-tRNA(His) + 3 L-Isoleucyl-tRNA(Ile) + 3 L-Leucyl-tRNA(Leu) + 14 L-Lysine-tRNA (Lys) + 3 L-Methionyl-tRNA (Met) + L-Phenylalanyl-tRNA(Phe) + 6 L-Seryl-tRNA(Ser) + 9 L-Threonyl-tRNA(Thr) + L-Tryptophanyl-tRNA(Trp) + 6 L-Valyl-tRNA(Val) + L-Aspartyl-tRNA(Asp) + 3 L-Glutamyl-tRNA(Glu) => 374 H+ + 374 Phosphate + 187 ADP + 187 GDP + 4 tRNA(Tyr) + 13 tRNA(Ala) + 8 tRNA(Arg) + 5 tRNA(Cys) + 4 tRNA(Gln) + 8 tRNA(Gly) + tRNA(His) + 3 tRNA(Ile) + 3 tRNA(Leu) + 14 tRNA(Lys) + 3 tRNA(Met) + tRNA(Phe) + 6 tRNA(Ser) + 9 tRNA(Thr) + tRNA(Trp) + 6 tRNA(Val) + tRNA(Asp) + 3 tRNA (Glu) + PAS_chr3_0335_peptide  (cytoplasm)

17983. r_PAS_chr3_0344_peptide_translation
   5086 H2O + 2543 ATP + 2543 GTP + 36 L-Tyrosyl-tRNA(Tyr) + 61 L-Alanyl-tRNA(Ala) + 80 L-Arginyl-tRNA(Arg) + 65 L-Asparaginyl-tRNA(Asn) + 10 L-Cysteinyl-tRNA(Cys) + 55 L-Glutaminyl-tRNA(Gln) + 71 Glycyl-tRNA(Gly) + 21 L-Histidyl-tRNA(His) + 85 L-Isoleucyl-tRNA(Ile) + 90 L-Leucyl-tRNA(Leu) + 96 L-Lysine-tRNA (Lys) + 26 L-Methionyl-tRNA (Met) + 50 L-Phenylalanyl-tRNA(Phe) + 62 L-Prolyl-tRNA(Pro) + 106 L-Seryl-tRNA(Ser) + 55 L-Threonyl-tRNA(Thr) + 7 L-Tryptophanyl-tRNA(Trp) + 75 L-Valyl-tRNA(Val) + 99 L-Aspartyl-tRNA(Asp) + 121 L-Glutamyl-tRNA(Glu) => 5086 H+ + 5086 Phosphate + 2543 ADP + 2543 GDP + 36 tRNA(Tyr) + 61 tRNA(Ala) + 80 tRNA(Arg) + 65 tRNA(Asn) + 10 tRNA(Cys) + 55 tRNA(Gln) + 71 tRNA(Gly) + 21 tRNA(His) + 85 tRNA(Ile) + 90 tRNA(Leu) + 96 tRNA(Lys) + 26 tRNA(Met) + 50 tRNA(Phe) + 62 tRNA(Pro) + 106 tRNA(Ser) + 55 tRNA(Thr) + 7 tRNA(Trp) + 75 tRNA(Val) + 99 tRNA(Asp) + 121 tRNA (Glu) + PAS_chr3_0344_peptide  (cytoplasm)

17984. r_PAS_chr3_0432_peptide_translation
   5810 H2O + 2905 ATP + 2905 GTP + 52 L-Tyrosyl-tRNA(Tyr) + 73 L-Alanyl-tRNA(Ala) + 70 L-Arginyl-tRNA(Arg) + 74 L-Asparaginyl-tRNA(Asn) + 7 L-Cysteinyl-tRNA(Cys) + 73 L-Glutaminyl-tRNA(Gln) + 83 Glycyl-tRNA(Gly) + 31 L-Histidyl-tRNA(His) + 94 L-Isoleucyl-tRNA(Ile) + 127 L-Leucyl-tRNA(Leu) + 110 L-Lysine-tRNA (Lys) + 22 L-Methionyl-tRNA (Met) + 73 L-Phenylalanyl-tRNA(Phe) + 74 L-Prolyl-tRNA(Pro) + 105 L-Seryl-tRNA(Ser) + 78 L-Threonyl-tRNA(Thr) + 13 L-Tryptophanyl-tRNA(Trp) + 103 L-Valyl-tRNA(Val) + 77 L-Aspartyl-tRNA(Asp) + 113 L-Glutamyl-tRNA(Glu) => 5810 H+ + 5810 Phosphate + 2905 ADP + 2905 GDP + 52 tRNA(Tyr) + 73 tRNA(Ala) + 70 tRNA(Arg) + 74 tRNA(Asn) + 7 tRNA(Cys) + 73 tRNA(Gln) + 83 tRNA(Gly) + 31 tRNA(His) + 94 tRNA(Ile) + 127 tRNA(Leu) + 110 tRNA(Lys) + 22 tRNA(Met) + 73 tRNA(Phe) + 74 tRNA(Pro) + 105 tRNA(Ser) + 78 tRNA(Thr) + 13 tRNA(Trp) + 103 tRNA(Val) + 77 tRNA(Asp) + 113 tRNA (Glu) + PAS_chr3_0432_peptide  (cytoplasm)

17985. r_PAS_chr3_0450_peptide_translation
   1018 H2O + 509 ATP + 509 GTP + 8 L-Tyrosyl-tRNA(Tyr) + 25 L-Alanyl-tRNA(Ala) + 13 L-Arginyl-tRNA(Arg) + 11 L-Asparaginyl-tRNA(Asn) + L-Cysteinyl-tRNA(Cys) + 12 L-Glutaminyl-tRNA(Gln) + 16 Glycyl-tRNA(Gly) + 3 L-Histidyl-tRNA(His) + 17 L-Isoleucyl-tRNA(Ile) + 22 L-Leucyl-tRNA(Leu) + 20 L-Lysine-tRNA (Lys) + 3 L-Methionyl-tRNA (Met) + 6 L-Phenylalanyl-tRNA(Phe) + 8 L-Prolyl-tRNA(Pro) + 16 L-Seryl-tRNA(Ser) + 14 L-Threonyl-tRNA(Thr) + L-Tryptophanyl-tRNA(Trp) + 24 L-Valyl-tRNA(Val) + 14 L-Aspartyl-tRNA(Asp) + 20 L-Glutamyl-tRNA(Glu) => 1018 H+ + 1018 Phosphate + 509 ADP + 509 GDP + 8 tRNA(Tyr) + 25 tRNA(Ala) + 13 tRNA(Arg) + 11 tRNA(Asn) + tRNA(Cys) + 12 tRNA(Gln) + 16 tRNA(Gly) + 3 tRNA(His) + 17 tRNA(Ile) + 22 tRNA(Leu) + 20 tRNA(Lys) + 3 tRNA(Met) + 6 tRNA(Phe) + 8 tRNA(Pro) + 16 tRNA(Ser) + 14 tRNA(Thr) + tRNA(Trp) + 24 tRNA(Val) + 14 tRNA(Asp) + 20 tRNA (Glu) + PAS_chr3_0450_peptide  (cytoplasm)

17986. r_PAS_chr3_0457_peptide_translation
   1610 H2O + 805 ATP + 805 GTP + 22 L-Tyrosyl-tRNA(Tyr) + 29 L-Alanyl-tRNA(Ala) + 10 L-Arginyl-tRNA(Arg) + 22 L-Asparaginyl-tRNA(Asn) + 4 L-Cysteinyl-tRNA(Cys) + 14 L-Glutaminyl-tRNA(Gln) + 22 Glycyl-tRNA(Gly) + 7 L-Histidyl-tRNA(His) + 27 L-Isoleucyl-tRNA(Ile) + 53 L-Leucyl-tRNA(Leu) + 38 L-Lysine-tRNA (Lys) + 5 L-Methionyl-tRNA (Met) + 14 L-Phenylalanyl-tRNA(Phe) + 11 L-Prolyl-tRNA(Pro) + 25 L-Seryl-tRNA(Ser) + 18 L-Threonyl-tRNA(Thr) + 3 L-Tryptophanyl-tRNA(Trp) + 18 L-Valyl-tRNA(Val) + 31 L-Aspartyl-tRNA(Asp) + 29 L-Glutamyl-tRNA(Glu) => 1610 H+ + 1610 Phosphate + 805 ADP + 805 GDP + 22 tRNA(Tyr) + 29 tRNA(Ala) + 10 tRNA(Arg) + 22 tRNA(Asn) + 4 tRNA(Cys) + 14 tRNA(Gln) + 22 tRNA(Gly) + 7 tRNA(His) + 27 tRNA(Ile) + 53 tRNA(Leu) + 38 tRNA(Lys) + 5 tRNA(Met) + 14 tRNA(Phe) + 11 tRNA(Pro) + 25 tRNA(Ser) + 18 tRNA(Thr) + 3 tRNA(Trp) + 18 tRNA(Val) + 31 tRNA(Asp) + 29 tRNA (Glu) + PAS_chr3_0457_peptide  (cytoplasm)

17987. r_PAS_chr3_0549_peptide_translation
   1330 H2O + 665 ATP + 665 GTP + 23 L-Tyrosyl-tRNA(Tyr) + 15 L-Alanyl-tRNA(Ala) + 19 L-Arginyl-tRNA(Arg) + 12 L-Asparaginyl-tRNA(Asn) + 2 L-Cysteinyl-tRNA(Cys) + 7 L-Glutaminyl-tRNA(Gln) + 13 Glycyl-tRNA(Gly) + 10 L-Histidyl-tRNA(His) + 17 L-Isoleucyl-tRNA(Ile) + 34 L-Leucyl-tRNA(Leu) + 29 L-Lysine-tRNA (Lys) + 10 L-Methionyl-tRNA (Met) + 16 L-Phenylalanyl-tRNA(Phe) + 15 L-Prolyl-tRNA(Pro) + 19 L-Seryl-tRNA(Ser) + 13 L-Threonyl-tRNA(Thr) + 4 L-Tryptophanyl-tRNA(Trp) + 25 L-Valyl-tRNA(Val) + 25 L-Aspartyl-tRNA(Asp) + 24 L-Glutamyl-tRNA(Glu) => 1330 H+ + 1330 Phosphate + 665 ADP + 665 GDP + 23 tRNA(Tyr) + 15 tRNA(Ala) + 19 tRNA(Arg) + 12 tRNA(Asn) + 2 tRNA(Cys) + 7 tRNA(Gln) + 13 tRNA(Gly) + 10 tRNA(His) + 17 tRNA(Ile) + 34 tRNA(Leu) + 29 tRNA(Lys) + 10 tRNA(Met) + 16 tRNA(Phe) + 15 tRNA(Pro) + 19 tRNA(Ser) + 13 tRNA(Thr) + 4 tRNA(Trp) + 25 tRNA(Val) + 25 tRNA(Asp) + 24 tRNA (Glu) + PAS_chr3_0549_peptide  (cytoplasm)

17988. r_PAS_chr3_0573_peptide_translation
   2314 H2O + 1157 ATP + 1157 GTP + 19 L-Tyrosyl-tRNA(Tyr) + 47 L-Alanyl-tRNA(Ala) + 29 L-Arginyl-tRNA(Arg) + 26 L-Asparaginyl-tRNA(Asn) + 29 L-Glutaminyl-tRNA(Gln) + 29 Glycyl-tRNA(Gly) + 5 L-Histidyl-tRNA(His) + 21 L-Isoleucyl-tRNA(Ile) + 48 L-Leucyl-tRNA(Leu) + 63 L-Lysine-tRNA (Lys) + 11 L-Methionyl-tRNA (Met) + 16 L-Phenylalanyl-tRNA(Phe) + 12 L-Prolyl-tRNA(Pro) + 42 L-Seryl-tRNA(Ser) + 22 L-Threonyl-tRNA(Thr) + 3 L-Tryptophanyl-tRNA(Trp) + 23 L-Valyl-tRNA(Val) + 56 L-Aspartyl-tRNA(Asp) + 77 L-Glutamyl-tRNA(Glu) => 2314 H+ + 2314 Phosphate + 1157 ADP + 1157 GDP + 19 tRNA(Tyr) + 47 tRNA(Ala) + 29 tRNA(Arg) + 26 tRNA(Asn) + 29 tRNA(Gln) + 29 tRNA(Gly) + 5 tRNA(His) + 21 tRNA(Ile) + 48 tRNA(Leu) + 63 tRNA(Lys) + 11 tRNA(Met) + 16 tRNA(Phe) + 12 tRNA(Pro) + 42 tRNA(Ser) + 22 tRNA(Thr) + 3 tRNA(Trp) + 23 tRNA(Val) + 56 tRNA(Asp) + 77 tRNA (Glu) + PAS_chr3_0573_peptide  (cytoplasm)

17989. r_PAS_chr3_0596_peptide_translation
   354 H2O + 177 ATP + 177 GTP + 3 L-Tyrosyl-tRNA(Tyr) + 9 L-Alanyl-tRNA(Ala) + 8 L-Arginyl-tRNA(Arg) + 8 L-Asparaginyl-tRNA(Asn) + L-Cysteinyl-tRNA(Cys) + 3 L-Glutaminyl-tRNA(Gln) + 6 Glycyl-tRNA(Gly) + L-Histidyl-tRNA(His) + 5 L-Isoleucyl-tRNA(Ile) + 7 L-Leucyl-tRNA(Leu) + 4 L-Lysine-tRNA (Lys) + 2 L-Methionyl-tRNA (Met) + L-Phenylalanyl-tRNA(Phe) + L-Prolyl-tRNA(Pro) + 7 L-Seryl-tRNA(Ser) + 3 L-Threonyl-tRNA(Thr) + L-Tryptophanyl-tRNA(Trp) + 6 L-Valyl-tRNA(Val) + 6 L-Aspartyl-tRNA(Asp) + 6 L-Glutamyl-tRNA(Glu) => 354 H+ + 354 Phosphate + 177 ADP + 177 GDP + 3 tRNA(Tyr) + 9 tRNA(Ala) + 8 tRNA(Arg) + 8 tRNA(Asn) + tRNA(Cys) + 3 tRNA(Gln) + 6 tRNA(Gly) + tRNA(His) + 5 tRNA(Ile) + 7 tRNA(Leu) + 4 tRNA(Lys) + 2 tRNA(Met) + tRNA(Phe) + tRNA(Pro) + 7 tRNA(Ser) + 3 tRNA(Thr) + tRNA(Trp) + 6 tRNA(Val) + 6 tRNA(Asp) + 6 tRNA (Glu) + PAS_chr3_0596_peptide  (cytoplasm)

17990. r_PAS_chr3_0672_peptide_translation
   3322 H2O + 1661 ATP + 1661 GTP + 20 L-Tyrosyl-tRNA(Tyr) + 46 L-Alanyl-tRNA(Ala) + 45 L-Arginyl-tRNA(Arg) + 40 L-Asparaginyl-tRNA(Asn) + 7 L-Cysteinyl-tRNA(Cys) + 32 L-Glutaminyl-tRNA(Gln) + 40 Glycyl-tRNA(Gly) + 11 L-Histidyl-tRNA(His) + 58 L-Isoleucyl-tRNA(Ile) + 90 L-Leucyl-tRNA(Leu) + 68 L-Lysine-tRNA (Lys) + 20 L-Methionyl-tRNA (Met) + 27 L-Phenylalanyl-tRNA(Phe) + 41 L-Prolyl-tRNA(Pro) + 60 L-Seryl-tRNA(Ser) + 45 L-Threonyl-tRNA(Thr) + 5 L-Tryptophanyl-tRNA(Trp) + 61 L-Valyl-tRNA(Val) + 50 L-Aspartyl-tRNA(Asp) + 64 L-Glutamyl-tRNA(Glu) => 3322 H+ + 3322 Phosphate + 1661 ADP + 1661 GDP + 20 tRNA(Tyr) + 46 tRNA(Ala) + 45 tRNA(Arg) + 40 tRNA(Asn) + 7 tRNA(Cys) + 32 tRNA(Gln) + 40 tRNA(Gly) + 11 tRNA(His) + 58 tRNA(Ile) + 90 tRNA(Leu) + 68 tRNA(Lys) + 20 tRNA(Met) + 27 tRNA(Phe) + 41 tRNA(Pro) + 60 tRNA(Ser) + 45 tRNA(Thr) + 5 tRNA(Trp) + 61 tRNA(Val) + 50 tRNA(Asp) + 64 tRNA (Glu) + PAS_chr3_0672_peptide  (cytoplasm)

17991. r_PAS_chr3_0681_peptide_translation
   858 H2O + 429 ATP + 429 GTP + 9 L-Tyrosyl-tRNA(Tyr) + 10 L-Alanyl-tRNA(Ala) + 9 L-Arginyl-tRNA(Arg) + 10 L-Asparaginyl-tRNA(Asn) + 5 L-Cysteinyl-tRNA(Cys) + 9 L-Glutaminyl-tRNA(Gln) + 7 Glycyl-tRNA(Gly) + 9 L-Histidyl-tRNA(His) + 17 L-Isoleucyl-tRNA(Ile) + 19 L-Leucyl-tRNA(Leu) + 13 L-Lysine-tRNA (Lys) + 8 L-Methionyl-tRNA (Met) + 7 L-Phenylalanyl-tRNA(Phe) + 9 L-Prolyl-tRNA(Pro) + 17 L-Seryl-tRNA(Ser) + 13 L-Threonyl-tRNA(Thr) + 3 L-Tryptophanyl-tRNA(Trp) + 14 L-Valyl-tRNA(Val) + 11 L-Aspartyl-tRNA(Asp) + 15 L-Glutamyl-tRNA(Glu) => 858 H+ + 858 Phosphate + 429 ADP + 429 GDP + 9 tRNA(Tyr) + 10 tRNA(Ala) + 9 tRNA(Arg) + 10 tRNA(Asn) + 5 tRNA(Cys) + 9 tRNA(Gln) + 7 tRNA(Gly) + 9 tRNA(His) + 17 tRNA(Ile) + 19 tRNA(Leu) + 13 tRNA(Lys) + 8 tRNA(Met) + 7 tRNA(Phe) + 9 tRNA(Pro) + 17 tRNA(Ser) + 13 tRNA(Thr) + 3 tRNA(Trp) + 14 tRNA(Val) + 11 tRNA(Asp) + 15 tRNA (Glu) + PAS_chr3_0681_peptide  (cytoplasm)

17992. r_PAS_chr3_0683_peptide_translation
   1170 H2O + 585 ATP + 585 GTP + 7 L-Tyrosyl-tRNA(Tyr) + 21 L-Alanyl-tRNA(Ala) + 20 L-Arginyl-tRNA(Arg) + 13 L-Asparaginyl-tRNA(Asn) + 5 L-Cysteinyl-tRNA(Cys) + 16 L-Glutaminyl-tRNA(Gln) + 18 Glycyl-tRNA(Gly) + 8 L-Histidyl-tRNA(His) + 10 L-Isoleucyl-tRNA(Ile) + 19 L-Leucyl-tRNA(Leu) + 37 L-Lysine-tRNA (Lys) + 9 L-Methionyl-tRNA (Met) + 5 L-Phenylalanyl-tRNA(Phe) + 16 L-Prolyl-tRNA(Pro) + 18 L-Seryl-tRNA(Ser) + 10 L-Threonyl-tRNA(Thr) + 17 L-Valyl-tRNA(Val) + 15 L-Aspartyl-tRNA(Asp) + 28 L-Glutamyl-tRNA(Glu) => 1170 H+ + 1170 Phosphate + 585 ADP + 585 GDP + 7 tRNA(Tyr) + 21 tRNA(Ala) + 20 tRNA(Arg) + 13 tRNA(Asn) + 5 tRNA(Cys) + 16 tRNA(Gln) + 18 tRNA(Gly) + 8 tRNA(His) + 10 tRNA(Ile) + 19 tRNA(Leu) + 37 tRNA(Lys) + 9 tRNA(Met) + 5 tRNA(Phe) + 16 tRNA(Pro) + 18 tRNA(Ser) + 10 tRNA(Thr) + 17 tRNA(Val) + 15 tRNA(Asp) + 28 tRNA (Glu) + PAS_chr3_0683_peptide  (cytoplasm)

17993. r_PAS_chr3_0684_peptide_translation
   2666 H2O + 1333 ATP + 1333 GTP + 15 L-Tyrosyl-tRNA(Tyr) + 41 L-Alanyl-tRNA(Ala) + 45 L-Arginyl-tRNA(Arg) + 37 L-Asparaginyl-tRNA(Asn) + 6 L-Cysteinyl-tRNA(Cys) + 29 L-Glutaminyl-tRNA(Gln) + 21 Glycyl-tRNA(Gly) + 12 L-Histidyl-tRNA(His) + 31 L-Isoleucyl-tRNA(Ile) + 79 L-Leucyl-tRNA(Leu) + 58 L-Lysine-tRNA (Lys) + 15 L-Methionyl-tRNA (Met) + 20 L-Phenylalanyl-tRNA(Phe) + 22 L-Prolyl-tRNA(Pro) + 54 L-Seryl-tRNA(Ser) + 43 L-Threonyl-tRNA(Thr) + 2 L-Tryptophanyl-tRNA(Trp) + 41 L-Valyl-tRNA(Val) + 39 L-Aspartyl-tRNA(Asp) + 56 L-Glutamyl-tRNA(Glu) => 2666 H+ + 2666 Phosphate + 1333 ADP + 1333 GDP + 15 tRNA(Tyr) + 41 tRNA(Ala) + 45 tRNA(Arg) + 37 tRNA(Asn) + 6 tRNA(Cys) + 29 tRNA(Gln) + 21 tRNA(Gly) + 12 tRNA(His) + 31 tRNA(Ile) + 79 tRNA(Leu) + 58 tRNA(Lys) + 15 tRNA(Met) + 20 tRNA(Phe) + 22 tRNA(Pro) + 54 tRNA(Ser) + 43 tRNA(Thr) + 2 tRNA(Trp) + 41 tRNA(Val) + 39 tRNA(Asp) + 56 tRNA (Glu) + PAS_chr3_0684_peptide  (cytoplasm)

17994. r_PAS_chr3_0699_peptide_translation
   1034 H2O + 517 ATP + 517 GTP + 11 L-Tyrosyl-tRNA(Tyr) + 20 L-Alanyl-tRNA(Ala) + 13 L-Arginyl-tRNA(Arg) + 11 L-Asparaginyl-tRNA(Asn) + 3 L-Cysteinyl-tRNA(Cys) + 11 L-Glutaminyl-tRNA(Gln) + 24 Glycyl-tRNA(Gly) + 5 L-Histidyl-tRNA(His) + 21 L-Isoleucyl-tRNA(Ile) + 14 L-Leucyl-tRNA(Leu) + 15 L-Lysine-tRNA (Lys) + 3 L-Methionyl-tRNA (Met) + 8 L-Phenylalanyl-tRNA(Phe) + 8 L-Prolyl-tRNA(Pro) + 17 L-Seryl-tRNA(Ser) + 7 L-Threonyl-tRNA(Thr) + 2 L-Tryptophanyl-tRNA(Trp) + 21 L-Valyl-tRNA(Val) + 21 L-Aspartyl-tRNA(Asp) + 23 L-Glutamyl-tRNA(Glu) => 1034 H+ + 1034 Phosphate + 517 ADP + 517 GDP + 11 tRNA(Tyr) + 20 tRNA(Ala) + 13 tRNA(Arg) + 11 tRNA(Asn) + 3 tRNA(Cys) + 11 tRNA(Gln) + 24 tRNA(Gly) + 5 tRNA(His) + 21 tRNA(Ile) + 14 tRNA(Leu) + 15 tRNA(Lys) + 3 tRNA(Met) + 8 tRNA(Phe) + 8 tRNA(Pro) + 17 tRNA(Ser) + 7 tRNA(Thr) + 2 tRNA(Trp) + 21 tRNA(Val) + 21 tRNA(Asp) + 23 tRNA (Glu) + PAS_chr3_0699_peptide  (cytoplasm)

17995. r_PAS_chr3_0710_peptide_translation
   594 H2O + 297 ATP + 297 GTP + 7 L-Tyrosyl-tRNA(Tyr) + 11 L-Alanyl-tRNA(Ala) + 3 L-Arginyl-tRNA(Arg) + 5 L-Asparaginyl-tRNA(Asn) + 3 L-Cysteinyl-tRNA(Cys) + 3 L-Glutaminyl-tRNA(Gln) + 7 Glycyl-tRNA(Gly) + 4 L-Histidyl-tRNA(His) + 13 L-Isoleucyl-tRNA(Ile) + 12 L-Leucyl-tRNA(Leu) + 12 L-Lysine-tRNA (Lys) + 3 L-Methionyl-tRNA (Met) + 5 L-Phenylalanyl-tRNA(Phe) + 15 L-Prolyl-tRNA(Pro) + 13 L-Seryl-tRNA(Ser) + 8 L-Threonyl-tRNA(Thr) + 3 L-Tryptophanyl-tRNA(Trp) + 5 L-Valyl-tRNA(Val) + 12 L-Aspartyl-tRNA(Asp) + 4 L-Glutamyl-tRNA(Glu) => 594 H+ + 594 Phosphate + 297 ADP + 297 GDP + 7 tRNA(Tyr) + 11 tRNA(Ala) + 3 tRNA(Arg) + 5 tRNA(Asn) + 3 tRNA(Cys) + 3 tRNA(Gln) + 7 tRNA(Gly) + 4 tRNA(His) + 13 tRNA(Ile) + 12 tRNA(Leu) + 12 tRNA(Lys) + 3 tRNA(Met) + 5 tRNA(Phe) + 15 tRNA(Pro) + 13 tRNA(Ser) + 8 tRNA(Thr) + 3 tRNA(Trp) + 5 tRNA(Val) + 12 tRNA(Asp) + 4 tRNA (Glu) + PAS_chr3_0710_peptide  (cytoplasm)

17996. r_PAS_chr3_0722_peptide_translation
   606 H2O + 303 ATP + 303 GTP + 5 L-Tyrosyl-tRNA(Tyr) + 4 L-Alanyl-tRNA(Ala) + 9 L-Arginyl-tRNA(Arg) + 5 L-Asparaginyl-tRNA(Asn) + 4 L-Cysteinyl-tRNA(Cys) + 7 L-Glutaminyl-tRNA(Gln) + 11 Glycyl-tRNA(Gly) + 4 L-Histidyl-tRNA(His) + 11 L-Isoleucyl-tRNA(Ile) + 13 L-Leucyl-tRNA(Leu) + 24 L-Lysine-tRNA (Lys) + 4 L-Methionyl-tRNA (Met) + 3 L-Phenylalanyl-tRNA(Phe) + 3 L-Prolyl-tRNA(Pro) + 7 L-Seryl-tRNA(Ser) + 12 L-Threonyl-tRNA(Thr) + 7 L-Valyl-tRNA(Val) + 11 L-Aspartyl-tRNA(Asp) + 7 L-Glutamyl-tRNA(Glu) => 606 H+ + 606 Phosphate + 303 ADP + 303 GDP + 5 tRNA(Tyr) + 4 tRNA(Ala) + 9 tRNA(Arg) + 5 tRNA(Asn) + 4 tRNA(Cys) + 7 tRNA(Gln) + 11 tRNA(Gly) + 4 tRNA(His) + 11 tRNA(Ile) + 13 tRNA(Leu) + 24 tRNA(Lys) + 4 tRNA(Met) + 3 tRNA(Phe) + 3 tRNA(Pro) + 7 tRNA(Ser) + 12 tRNA(Thr) + 7 tRNA(Val) + 11 tRNA(Asp) + 7 tRNA (Glu) + PAS_chr3_0722_peptide  (cytoplasm)

17997. r_PAS_chr3_0738_peptide_translation
   3050 H2O + 1525 ATP + 1525 GTP + 7 L-Tyrosyl-tRNA(Tyr) + 43 L-Alanyl-tRNA(Ala) + 42 L-Arginyl-tRNA(Arg) + 31 L-Asparaginyl-tRNA(Asn) + L-Cysteinyl-tRNA(Cys) + 31 L-Glutaminyl-tRNA(Gln) + 46 Glycyl-tRNA(Gly) + 11 L-Histidyl-tRNA(His) + 59 L-Isoleucyl-tRNA(Ile) + 63 L-Leucyl-tRNA(Leu) + 79 L-Lysine-tRNA (Lys) + 16 L-Methionyl-tRNA (Met) + 23 L-Phenylalanyl-tRNA(Phe) + 31 L-Prolyl-tRNA(Pro) + 46 L-Seryl-tRNA(Ser) + 44 L-Threonyl-tRNA(Thr) + 3 L-Tryptophanyl-tRNA(Trp) + 51 L-Valyl-tRNA(Val) + 56 L-Aspartyl-tRNA(Asp) + 79 L-Glutamyl-tRNA(Glu) => 3050 H+ + 3050 Phosphate + 1525 ADP + 1525 GDP + 7 tRNA(Tyr) + 43 tRNA(Ala) + 42 tRNA(Arg) + 31 tRNA(Asn) + tRNA(Cys) + 31 tRNA(Gln) + 46 tRNA(Gly) + 11 tRNA(His) + 59 tRNA(Ile) + 63 tRNA(Leu) + 79 tRNA(Lys) + 16 tRNA(Met) + 23 tRNA(Phe) + 31 tRNA(Pro) + 46 tRNA(Ser) + 44 tRNA(Thr) + 3 tRNA(Trp) + 51 tRNA(Val) + 56 tRNA(Asp) + 79 tRNA (Glu) + PAS_chr3_0738_peptide  (cytoplasm)

17998. r_PAS_chr3_0748_peptide_translation
   870 H2O + 435 ATP + 435 GTP + 11 L-Tyrosyl-tRNA(Tyr) + 21 L-Alanyl-tRNA(Ala) + 6 L-Arginyl-tRNA(Arg) + 11 L-Asparaginyl-tRNA(Asn) + 5 L-Cysteinyl-tRNA(Cys) + 6 L-Glutaminyl-tRNA(Gln) + 22 Glycyl-tRNA(Gly) + 5 L-Histidyl-tRNA(His) + 18 L-Isoleucyl-tRNA(Ile) + 12 L-Leucyl-tRNA(Leu) + 14 L-Lysine-tRNA (Lys) + 5 L-Methionyl-tRNA (Met) + 6 L-Phenylalanyl-tRNA(Phe) + 4 L-Prolyl-tRNA(Pro) + 15 L-Seryl-tRNA(Ser) + 16 L-Threonyl-tRNA(Thr) + 2 L-Tryptophanyl-tRNA(Trp) + 16 L-Valyl-tRNA(Val) + 12 L-Aspartyl-tRNA(Asp) + 10 L-Glutamyl-tRNA(Glu) => 870 H+ + 870 Phosphate + 435 ADP + 435 GDP + 11 tRNA(Tyr) + 21 tRNA(Ala) + 6 tRNA(Arg) + 11 tRNA(Asn) + 5 tRNA(Cys) + 6 tRNA(Gln) + 22 tRNA(Gly) + 5 tRNA(His) + 18 tRNA(Ile) + 12 tRNA(Leu) + 14 tRNA(Lys) + 5 tRNA(Met) + 6 tRNA(Phe) + 4 tRNA(Pro) + 15 tRNA(Ser) + 16 tRNA(Thr) + 2 tRNA(Trp) + 16 tRNA(Val) + 12 tRNA(Asp) + 10 tRNA (Glu) + PAS_chr3_0748_peptide  (cytoplasm)

17999. r_PAS_chr3_0757_peptide_translation
   2254 H2O + 1127 ATP + 1127 GTP + 30 L-Tyrosyl-tRNA(Tyr) + 31 L-Alanyl-tRNA(Ala) + 17 L-Arginyl-tRNA(Arg) + 29 L-Asparaginyl-tRNA(Asn) + 5 L-Cysteinyl-tRNA(Cys) + 22 L-Glutaminyl-tRNA(Gln) + 16 Glycyl-tRNA(Gly) + 13 L-Histidyl-tRNA(His) + 32 L-Isoleucyl-tRNA(Ile) + 84 L-Leucyl-tRNA(Leu) + 49 L-Lysine-tRNA (Lys) + 9 L-Methionyl-tRNA (Met) + 31 L-Phenylalanyl-tRNA(Phe) + 22 L-Prolyl-tRNA(Pro) + 39 L-Seryl-tRNA(Ser) + 34 L-Threonyl-tRNA(Thr) + 7 L-Tryptophanyl-tRNA(Trp) + 19 L-Valyl-tRNA(Val) + 31 L-Aspartyl-tRNA(Asp) + 43 L-Glutamyl-tRNA(Glu) => 2254 H+ + 2254 Phosphate + 1127 ADP + 1127 GDP + 30 tRNA(Tyr) + 31 tRNA(Ala) + 17 tRNA(Arg) + 29 tRNA(Asn) + 5 tRNA(Cys) + 22 tRNA(Gln) + 16 tRNA(Gly) + 13 tRNA(His) + 32 tRNA(Ile) + 84 tRNA(Leu) + 49 tRNA(Lys) + 9 tRNA(Met) + 31 tRNA(Phe) + 22 tRNA(Pro) + 39 tRNA(Ser) + 34 tRNA(Thr) + 7 tRNA(Trp) + 19 tRNA(Val) + 31 tRNA(Asp) + 43 tRNA (Glu) + PAS_chr3_0757_peptide  (cytoplasm)

18000. r_PAS_chr3_0762_peptide_translation
   890 H2O + 445 ATP + 445 GTP + 5 L-Tyrosyl-tRNA(Tyr) + 24 L-Alanyl-tRNA(Ala) + 17 L-Arginyl-tRNA(Arg) + 11 L-Asparaginyl-tRNA(Asn) + 2 L-Cysteinyl-tRNA(Cys) + 10 L-Glutaminyl-tRNA(Gln) + 9 Glycyl-tRNA(Gly) + 3 L-Histidyl-tRNA(His) + 18 L-Isoleucyl-tRNA(Ile) + 17 L-Leucyl-tRNA(Leu) + 16 L-Lysine-tRNA (Lys) + 4 L-Methionyl-tRNA (Met) + 5 L-Phenylalanyl-tRNA(Phe) + 6 L-Prolyl-tRNA(Pro) + 15 L-Seryl-tRNA(Ser) + 11 L-Threonyl-tRNA(Thr) + L-Tryptophanyl-tRNA(Trp) + 21 L-Valyl-tRNA(Val) + 10 L-Aspartyl-tRNA(Asp) + 17 L-Glutamyl-tRNA(Glu) => 890 H+ + 890 Phosphate + 445 ADP + 445 GDP + 5 tRNA(Tyr) + 24 tRNA(Ala) + 17 tRNA(Arg) + 11 tRNA(Asn) + 2 tRNA(Cys) + 10 tRNA(Gln) + 9 tRNA(Gly) + 3 tRNA(His) + 18 tRNA(Ile) + 17 tRNA(Leu) + 16 tRNA(Lys) + 4 tRNA(Met) + 5 tRNA(Phe) + 6 tRNA(Pro) + 15 tRNA(Ser) + 11 tRNA(Thr) + tRNA(Trp) + 21 tRNA(Val) + 10 tRNA(Asp) + 17 tRNA (Glu) + PAS_chr3_0762_peptide  (cytoplasm)